Nucleotide Metabolism in Limosilactobacillus reuteri
Subsystem of Lreu_final_refined (Lactobacillus_reuteri_MM41A_GEM), a genome-scale metabolic model of Limosilactobacillus reuteri. It holds 3 reactions and 5 genes.
The model file names no subsystems; reactions are grouped by the subsystem or pathway that their identifiers have in BiGG, VMH, KEGG or MetaCyc, so a group may be only a fragment of its pathway.

- AMP + Inorganic triphosphate <=> ADP + Diphosphate in the cytosol. Adenylate kinase (Inorganic triphosphate) (EC 2.7.4.3), encoded by MBLCLPDI_01614.
- ATP + Ammonium + UTP => ADP + CTP + 2 H+ + Phosphate in the cytosol. CTP synthase  NH3 (EC 6.3.4.2), encoded by MBLCLPDI_00248 or MBLCLPDI_02105.
- (S)-Dihydroorotate + NAD+ <=> H+ + NADH + Orotate in the cytosol. Dihydoorotic acid dehydrogenase NAD, encoded by LLMG_RS05610_missing and MBLCLPDI_00131.

Genes: MBLCLPDI_01614, MBLCLPDI_00248, MBLCLPDI_02105, LLMG_RS05610_missing, MBLCLPDI_00131